filtered-Reactions.tbl (DriesClose/Validation-PaRMMoSaHN): tetrahydrofolate biosynthesis II
Organism: an organism or community that the file does not name
4 reactions and 1 gene.

1. 10-Formyltetrahydrofolate:L-glutamate ligase (ADP-forming), EC 6.3.2.12
   ATP + L-Glutamate + 10-Formyltetrahydrofolate => Phosphate + H+ + ADP + 10-Formyl-THF-L-glutamate  (cytosol)
   Genes: MAHDIM_06590

2. 2-amino-4-hydroxy-6-hydroxymethyl-7,8-dihydropteridine:4-aminobenzoate 2-amino-4-hydroxydihydropteridine-6-methenyltransferase, EC 2.5.1.15
   ABEE + 6-hydroxymethyl dihydropterin => H2O + Dihydropteroate  (cytosol)

3. 7,8-dihydropteroate:L-glutamate ligase (ADP-forming), EC 6.3.2.12
   ATP + L-Glutamate + Dihydropteroate => Phosphate + H+ + ADP + Dihydrofolate  (cytosol)
   Genes: MAHDIM_06590

4. 2-amino-4-hydroxy-6-hydroxymethyl-7,8-dihydropteridine-diphosphate:4-aminobenzoate 2-amino-4-hydroxydihydropteridine-6-methenyltransferase, EC 2.5.1.15
   ABEE + 2-Amino-4-hydroxy-6-hydroxymethyl-7-8-dihydropteridinediphosphate => PPi + H+ + Dihydropteroate  (cytosol)